One subsystem of B_bin.2 (SizheQiu/OralMicroIX), a genome-scale metabolic model of an organism or community that the file does not name: 4 reactions and 3 genes.
The model file names no subsystems; reactions are grouped by the subsystem or pathway that their identifiers have in BiGG, VMH, KEGG or MetaCyc, so a group may be only a fragment of its pathway.

1. MYCTR
   2 Mycothiol (reduced) + Nicotinamide adenine dinucleotide phosphate <-> H+ + Mycothiol (oxidized - dimer) + Nicotinamide adenine dinucleotide phosphate - reduced  (cytosol)
   Genes: k141_327008_length_7910_cov_8_3943_6

2. MYCTR2
   Oxidized glutathione + 2 Mycothiol (reduced) -> 2 Reduced glutathione + Mycothiol (oxidized - dimer)  (cytosol)
   Genes: k141_327008_length_7910_cov_8_3943_6

3. CMCBTFL
   Carboxymycobactin T (R=8 carbon, final carbon is carboxyl group) [cytosol] + Iron (Fe3+) [extracellular space] -> Iron(III) chelated carboxymycobactin T (R=8 carbon, final carbon is carboxyl group) [cytosol]
   Genes: k141_1496040_length_13501_cov_8_0000_11 and k141_711648_length_8228_cov_11_0000_6

4. CMCBTFU
   Iron(III) chelated carboxymycobactin T (R=8 carbon, final carbon is carboxyl group) -> Carboxymycobactin T (R=8 carbon, final carbon is carboxyl group) + Iron (Fe3+) + H+  (cytosol)
   Genes: k141_1496040_length_13501_cov_8_0000_11 and k141_711648_length_8228_cov_11_0000_6

Subsystem: Redox Metabolism